One subsystem of Path2Models BMID000000141174, a genome-scale metabolic model of Neorickettsia sennetsu (strain Miyayama): 13 reactions and 10 genes.
The model assigns no subsystems; reactions are grouped by the KEGG pathway of their KEGG reaction, so a group may be only a fragment of its pathway. Arrows are two-way because the pipeline did not curate directions.

reaction | equation | compartment | EC | gene rule | PMID
5-phosphoribosylamine:diphosphate phospho-alpha-D-ribosyltransferase (glutamate-amidating) | H2O + L-glutamine zwitterion + 5-phosphoribosyl diphosphate <=> diphosphate(3-) + 5-phosphonato-D-ribosylaminium(1-) + L-glutamate | intracellular | 2.4.2.14 | NSE_0194 | -
hydrogen-carbonate:L-glutamine amido-ligase (ADP-forming, carbamate-phosphorylating) | H2O + 2 ATP + L-glutamine zwitterion + bicarbonate <=> 2 H(+) + carbamoyl phosphate(2-) + 2 ADP + L-glutamate + phosphate | intracellular | 6.3.5.5 | NSE_0222 or NSE_0502 | -
carbamoyl-phosphate:L-aspartate carbamoyltransferase | H(+) + N-carbamoyl-L-aspartate(2-) + phosphate <=> carbamoyl phosphate(2-) + L-aspartate(1-) | intracellular | 2.1.3.2 | NSE_0510 | -
IMP:L-aspartate ligase (GDP-forming) | H(+) + IMP(2-) + L-aspartate(1-) + GTP <=> 2 H(+) + GDP(2-) + N(6)-(1,2-dicarboxylatoethyl)-AMP(4-) + phosphate | intracellular | 6.3.4.4 | NSE_0225 | -
N6-(1,2-dicarboxyethyl)AMP AMP-lyase (fumarate-forming) | AMP + fumarate(2-) <=> N(6)-(1,2-dicarboxylatoethyl)-AMP(4-) | intracellular | 4.3.2.2 | NSE_0059 | -
L-Aspartate:2-oxoglutarate aminotransferase | oxaloacetate + L-glutamate <=> 2-oxoglutarate + L-aspartate(1-) | intracellular | 2.6.1.1 | NSE_0758 | -
L-glutamate:NAD+ oxidoreductase (deaminating) | H2O + NAD(+) + L-glutamate <=> H(+) + NADH(2-) + NH4(+) + 2-oxoglutarate | intracellular | 1.4.1.2, 1.4.1.3, 1.4.1.4 | NSE_0514 or NSE_0758 | -
L-glutamate:NAD+ oxidoreductase (transaminating) | H(+) + NADH(2-) + 2-oxoglutarate + L-glutamine zwitterion <=> NAD(+) + 2 L-glutamate | intracellular | 1.4.1.14 | NSE_0514 or NSE_0758 | -
L-Glutamate:ammonia ligase (ADP-forming) | H(+) + L-glutamine zwitterion + ADP + phosphate <=> NH4(+) + ATP + L-glutamate | intracellular | 6.3.1.2 | NSE_0350 or NSE_0696 | -
L-Glutamine amidohydrolase | H2O + L-glutamine zwitterion <=> NH4(+) + L-glutamate | intracellular | 1.4.1.13, 1.4.7.1, 3.5.1.2, 3.5.1.38, 4.3.3.6, 6.3.5.4, 6.3.5.5 | NSE_0350 or NSE_0696 | -
L-Glutamate:NADP+ oxidoreductase (transaminating) | H(+) + 2-oxoglutarate + L-glutamine zwitterion + NADPH <=> NADP(+) + 2 L-glutamate | intracellular | 1.4.1.13 | NSE_0514 or NSE_0758 | -
L-Glutamate:NADP+ oxidoreductase (deaminating) | H2O + NADP(+) + L-glutamate <=> H(+) + NH4(+) + 2-oxoglutarate + NADPH | intracellular | 1.4.1.13, 1.4.1.2, 1.4.1.3, 1.4.1.4 | NSE_0514 or NSE_0758 | -
L-Alanine:2-oxoglutarate aminotransferase | pyruvate + L-glutamate <=> 2-oxoglutarate + L-alanine zwitterion | intracellular | 2.6.1.2 | NSE_0758 | -

Subsystem: Alanine, aspartate and glutamate metabolism